aerobicrespiration--electrondonorII in an organism or community that the file does not name
Subsystem of PlantCoreMetabolism v2.0.0 (cropsinsilico/tissue-specific-FBA-models), a genome-scale metabolic model of an organism or community that the file does not name. It holds 8 reactions.

1. NADH-DEHYDROG-A-RXN:NADH dehydrogenase (ubiquinone) (NADH_DEHYDROG_A_RXN_mi), EC 1.6.5.3
   5 H+ [mitochondrion] + UBIQUINONE [mitochondrion innermembrane interacting with cristal space] + NADH [mitochondrion] -> NAD [mitochondrion] + 4 H+ [mitochondrial intermembrane space] + UBIQUINOL [mitochondrion innermembrane interacting with cristal space]

2. NADH-DEHYDROG-A-RXN:NADH dehydrogenase (ubiquinone) (NADH_DEHYDROG_A_RXN_mc), EC 1.6.5.3
   UBIQUINONE [mitochondrion innermembrane interacting with inter membrane space] + NADH [mitochondrion] + 5 H+ [mitochondrion] -> 4 H+ [cytoplasm] + NAD [mitochondrion] + UBIQUINOL [mitochondrion innermembrane interacting with inter membrane space]

3. SUCCINATE-DEHYDROGENASE-UBIQUINONE-RXN:Succinate dehydrogenase (ubiquinone) (SUCCINATE_DEHYDROGENASE_UBIQUINONE_RXN_mi), EC 1.3.5.1
   Succinate [mitochondrion] + UBIQUINONE [mitochondrion innermembrane interacting with cristal space] -> UBIQUINOL [mitochondrion innermembrane interacting with cristal space] + Fumarate [mitochondrion]

4. SUCCINATE-DEHYDROGENASE-UBIQUINONE-RXN:Succinate dehydrogenase (ubiquinone) (SUCCINATE_DEHYDROGENASE_UBIQUINONE_RXN_mc), EC 1.3.5.1
   UBIQUINONE [mitochondrion innermembrane interacting with inter membrane space] + Succinate [mitochondrion] -> Fumarate [mitochondrion] + UBIQUINOL [mitochondrion innermembrane interacting with inter membrane space]

5. CYTOCHROME-C-OXIDASE-RXN:Cytochrome-c oxidase (CYTOCHROME_C_OXIDASE_RXN_mc), EC 1.9.3.1
   4 Cytochromes C Reduced [mitochondrion innermembrane interacting with inter membrane space] + 8 H+ [mitochondrion] + OXYGEN-MOLECULE [mitochondrion] -> 2 H2O [mitochondrion] + 4 H+ [cytoplasm] + 4 Cytochromes C Oxidized [mitochondrion innermembrane interacting with inter membrane space]

6. 1.10.2.2-RXN:Ubiquinol--cytochrome c reductase (1.10.2.2_RXN_mc)
   2 H+ [mitochondrion] + UBIQUINOL [mitochondrion innermembrane interacting with inter membrane space] + 2 Cytochromes C Oxidized [mitochondrion innermembrane interacting with inter membrane space] -> 2 Cytochromes C Reduced [mitochondrion innermembrane interacting with inter membrane space] + UBIQUINONE [mitochondrion innermembrane interacting with inter membrane space] + 4 H+ [cytoplasm]

7. CYTOCHROME-C-OXIDASE-RXN:Cytochrome-c oxidase (CYTOCHROME_C_OXIDASE_RXN_mi), EC 1.9.3.1
   8 H+ [mitochondrion] + 4 Cytochromes C Reduced [mitochondrion innermembrane interacting with cristal space] + OXYGEN-MOLECULE [mitochondrion] -> 2 H2O [mitochondrion] + 4 Cytochromes C Oxidized [mitochondrion innermembrane interacting with cristal space] + 4 H+ [mitochondrial intermembrane space]

8. 1.10.2.2-RXN:Ubiquinol--cytochrome c reductase (1.10.2.2_RXN_mi)
   2 H+ [mitochondrion] + 2 Cytochromes C Oxidized [mitochondrion innermembrane interacting with cristal space] + UBIQUINOL [mitochondrion innermembrane interacting with cristal space] -> 2 Cytochromes C Reduced [mitochondrion innermembrane interacting with cristal space] + UBIQUINONE [mitochondrion innermembrane interacting with cristal space] + 4 H+ [mitochondrial intermembrane space]